Porphyrin and chlorophyll metabolism in Acidimicrobium ferrooxidans DSM 10331
Subsystem of KBase model GCF_000023265.1, a genome-scale metabolic model of Acidimicrobium ferrooxidans DSM 10331. It holds 33 reactions and 22 genes.
The model file names no subsystems; reactions are grouped by the subsystem or pathway that their identifiers have in BiGG, VMH, KEGG or MetaCyc, so a group may be only a fragment of its pathway.

1. Uroporphyrinogen I carboxy-lyase (rxn03384_c0), EC 4.1.1.37
   4 H+ + UroporphyrinogenI <=> 4 CO2 + CoproporphyrinogenI  (cytosol)
   Genes: AFER_RS09450
   KEGG R04972

2. S-Adenosyl-L-methionine:precorrin-4 C20-methyltransferase (rxn02775_c0), EC 2.1.1.130
   S-Adenosyl-L-methionine + Precorrin 2 <=> S-Adenosyl-homocysteine + H+ + Precorrin 3A  (cytosol)
   Genes: AFER_RS02730
   KEGG R03948

3. S-Adenosyl-L-methionine:precorrin-3B C17-methyltransferase (rxn03513_c0), EC 2.1.1.131
   S-Adenosyl-L-methionine + Precorrin 3B <=> S-Adenosyl-homocysteine + 2 H+ + Precorrin 4  (cytosol)
   Genes: AFER_RS04135
   KEGG R05180

4. precorrin-3B C17-methyltransferase (rxn04047_c0), EC 2.1.1.131
   S-Adenosyl-L-methionine + Cobalt-precorrin 3 <=> S-Adenosyl-homocysteine + Cobalt-precorrin 4  (cytosol)
   Genes: AFER_RS04135
   KEGG R05809

5. 5-aminolevulinate hydro-lyase (adding 5-aminolevulinate and cyclizing; porphobilinogen-forming) (rxn00029_c0), EC 4.2.1.24
   2 5-Aminolevulinate => 2 H2O + H+ + Porphobilinogen  (cytosol)
   Genes: AFER_RS01305
   KEGG R00036

6. porphobilinogen:(4-[2-carboxyethyl]-3-[carboxymethyl]pyrrol-2-yl)methyltransferase (hydrolysing) (rxn00060_c0), EC 2.5.1.61, 4.3.1.8
   H2O + 4 Porphobilinogen => 4 NH3 + Hydroxymethylbilane  (cytosol)
   Genes: AFER_RS01295
   KEGG R00084

7. Hydroxymethylbilane hydro-lyase(cyclizing) (rxn02264_c0), EC 4.2.1.75
   Hydroxymethylbilane <=> H2O + UroporphyrinogenIII  (cytosol)
   Genes: AFER_RS01300
   KEGG R03165

8. Uroporphyrinogen-III carboxy-lyase (rxn02288_c0), EC 4.1.1.37
   4 H+ + UroporphyrinogenIII <=> 4 CO2 + CoproporphyrinogenIII  (cytosol)
   Genes: AFER_RS09450
   KEGG R03197

9. Coproporphyrinogen:oxygen oxidoreductase(decarboxylating) (rxn02303_c0), EC 1.3.3.3
   O2 + 2 H+ + CoproporphyrinogenIII <=> 2 H2O + 2 CO2 + ProtoporphyrinogenIX  (cytosol)
   Genes: AFER_RS06640
   KEGG R03220

10. Protoporphyrinogen-IX:oxygen oxidoreductase (rxn02304_c0), EC 1.3.3.4
   3 O2 + 2 ProtoporphyrinogenIX <=> 6 H2O + 2 Protoporphyrin  (cytosol)
   Genes: AFER_RS09455
   KEGG R03222

11. protoheme ferro-lyase (protoporphyrin-forming) (rxn00224_c0), EC 4.99.1.1
   Protoporphyrin + Fe2+ <=> Heme + 2 H+  (cytosol)
   Genes: AFER_RS07855
   KEGG R00310

12. protoheme IX farnesyltransferase (rxn08707_c0), EC 2.5.1.-
   H2O + Heme + Farnesyldiphosphate <=> PPi + H+ + hemeO  (cytosol)
   Genes: AFER_RS08855
   KEGG R07411

13. (S)-4-Amino-5-oxopentanoate 4,5-aminomutase (rxn01629_c0), EC 5.4.3.8
   5-Aminolevulinate <=> L-Glutamate1-semialdehyde  (cytosol)
   Genes: AFER_RS01310
   KEGG R02272

14. L-glutamate-semialdehyde: NADP+ oxidoreductase(L-glutamyl-tRNA(Glu)-forming) (rxn06591_c0), EC 1.2.1.70
   NADPH + H+ + L-Glutamyl-tRNA-Glu <=> NADP + L-Glutamate1-semialdehyde + tRNA-Glu  (cytosol)
   Genes: AFER_RS01290
   KEGG R04109

15. L-Glutamate:tRNA(Glu) ligase (AMP-forming) (rxn06937_c0), EC 6.1.1.17, 6.1.1.24
   ATP + L-Glutamate + tRNA-Glu => PPi + AMP + H+ + L-Glutamyl-tRNA-Glu  (cytosol)
   Genes: AFER_RS07905
   KEGG R05578

16. precorrin-8X methylmutase (rxn04052_c0), EC 5.4.1.2, 5.4.99.60
   2 H+ + Cobalt-precorrin 8 <=> Cobyrinate  (cytosol)
   Genes: AFER_RS04130
   KEGG R05814

17. cob(II)yrinic acid-a,c-diamide:FMN oxidoreductase (rxn11650_c0), EC 1.16.8.1
   FMNH2 + 2 Cob(II)yrinate diamide <=> FMN + 3 H+ + 2 Cob(I)yrinate diamide  (cytosol)
   Genes: AFER_RS01400
   KEGG R05218

18. ATP:cob(I)yrinic acid-a,c-diamide Cobeta-adenosyltransferase (rxn03535_c0), EC 2.5.1.17
   ATP + H+ + Cob(I)yrinate diamide <=> Triphosphate + Adenosyl cobyrinate diamide  (cytosol)
   Genes: AFER_RS04145
   KEGG R05220

19. ATP:cobinamide Cobeta-adenosyltransferase (rxn05029_c0), EC 2.5.1.17
   ATP + H+ + Cobinamide <=> Triphosphate + Adenosyl cobinamide  (cytosol)
   Genes: AFER_RS04145
   KEGG R07268

20. Adenosyl cobinamide kinase (rxn03536_c0), EC 2.7.1.156
   ATP + Adenosyl cobinamide <=> ADP + H+ + Adenosyl cobinamide phosphate  (cytosol)
   Genes: AFER_RS02735
   KEGG R05221

21. adenosylcobyric acid:(R)-1-aminopropan-2-yl phosphate ligase (rxn04384_c0), EC 6.3.1.10
   ATP + (R)-1-Aminopropan-2-yl phosphate + Adenosylcobyric acid <=> ADP + Phosphate + H+ + Adenosyl cobinamide phosphate  (cytosol)
   Genes: AFER_RS02745
   KEGG R06529

22. Adenosyl cobinamide phosphate guanyltransferase (rxn03537_c0), EC 2.7.7.62
   GTP + Adenosyl cobinamide phosphate <=> PPi + H+ + Adenosylcobinamide-GDP  (cytosol)
   Genes: AFER_RS02735
   KEGG R05222

23. Adenosylcobalamin 5'-phosphate synthase (rxn03538_c0), EC 2.7.8.26
   alpha-Ribazole + Adenosylcobinamide-GDP <=> H+ + GMP + Calomide  (cytosol)
   Genes: AFER_RS02740
   KEGG R05223

24. rxn04413 (rxn04413_c0), EC 2.7.1.156
   GTP + Adenosyl cobinamide <=> GDP + H+ + Adenosyl cobinamide phosphate  (cytosol)
   Genes: AFER_RS02735
   KEGG R06558

25. adenosylcobyric acid:(R)-1-aminopropan-2-ol ligase (ADP-forming) (rxn05054_c0), EC 6.3.1.10
   ATP + 1-Aminopropan-2-ol + Adenosylcobyric acid <=> ADP + Phosphate + H+ + Adenosyl cobinamide  (cytosol)
   Genes: AFER_RS02745
   KEGG R07302

26. adenosylcobyric acid synthase (glutamine-hydrolysing) (rxn03540_c0), EC 6.3.5.10
   4 H2O + 4 ATP + 4 L-Glutamine + Adenosyl cobyrinate diamide <=> 4 ADP + 4 Phosphate + 4 L-Glutamate + 4 H+ + Adenosylcobyric acid  (cytosol)
   Genes: AFER_RS04205
   KEGG R05225

27. Nicotinate-nucleotide:dimethylbenzimidazole phospho-D-ribosyltransferase (rxn02897_c0), EC 2.4.2.21
   Nicotinate ribonucleotide + Dimethylbenzimidazole <=> H+ + Niacin + alpha-Ribazole 5'-phosphate  (cytosol)
   Genes: AFER_RS09460
   KEGG R04148

28. alpha-ribazole 5-phosphate phosphatase (rxn03150_c0), EC 3.1.3.73
   H2O + alpha-Ribazole 5'-phosphate => Phosphate + alpha-Ribazole  (cytosol)
   KEGG R04594

29. Precorrin 8X 11,12-methylmutase (rxn03512_c0), EC 5.4.1.2, 5.4.99.61
   3 H+ + Precorrin 8 <=> Hydrogenobyrinate  (cytosol)
   Genes: AFER_RS04130
   KEGG R05177

30. Fe(II):oxygen oxidoreductase (rxn00056_c0), EC 1.16.3.1
   2 H2O + 4 fe3 => O2 + 4 H+ + 4 Fe2+  (cytosol)
   KEGG R00078

31. S-Adenosyl-L-methionine:uroporphyrin-III C-methyltransferase (rxn02056_c0), EC 4.99.1.4
   Sirohydrochlorin + Fe2+ => 2 H+ + Siroheme  (cytosol)
   KEGG R02864

32. S-Adenosyl-L-methionine:uroporphyrin-III C-methyltransferase (rxn02774_c0), EC 1.3.1.76
   NAD + Precorrin 2 => NADH + 2 H+ + Sirohydrochlorin  (cytosol)
   KEGG R03947

33. sirohydrochlorin cobalt-lyase (rxn04045_c0), EC 4.99.1.3
   Co2+ + Sirohydrochlorin <=> 2 H+ + Cobalt-precorrin 2  (cytosol)
   Genes: AFER_RS04125
   KEGG R05807

Genes: AFER_RS09450, AFER_RS02745, AFER_RS02730, AFER_RS01295, AFER_RS01300, AFER_RS04145, AFER_RS07905, AFER_RS01305, AFER_RS02735, AFER_RS01310, AFER_RS04205, AFER_RS04130, AFER_RS08855, AFER_RS04125, AFER_RS01400, AFER_RS06640, AFER_RS02740, AFER_RS09455, AFER_RS04135, AFER_RS09460, AFER_RS01290, AFER_RS07855